AGORA2 Staphylococcus capitis QN1: Folate metabolism
Organism: Staphylococcus capitis QN1
31 reactions and 26 genes.

reaction | equation | compartment | EC | gene rule | PMID
ADCS: 4-amino-4-deoxychorismate synthase | chorismate + L-glutamine -> 4-amino-4-deoxychorismate + L-glutamate | cytosol | 2.6.1.85 | 1189311.3.693_22.peg or 1189311.3.694_21.peg | -
ADCL: 4-aminobenzoate synthase | 4-amino-4-deoxychorismate -> 4-Aminobenzoate + proton + Pyruvate | cytosol | 4.1.3.38 | 1189311.3.692.peg | -
DHPS: dihydropteroate synthase | 2-Amino-4-hydroxy-6-hydroxymethyl-7,8-dihydropteridine + 4-Aminobenzoate -> Dihydropteroate + Water | cytosol | 2.5.1.15 | g.25284.CDS.2271 | -
DHFS: dihydrofolate synthase | ATP + Dihydropteroate + L-glutamate -> ADP + 7,8-Dihydrofolate + proton + hydrogenphosphate | cytosol | 6.3.2.12 | 1189311.3.410_11_19.peg | -
DHFOR2: dihydrofolate reductase | 7,8-Dihydrofolate + Nicotinamide adenine dinucleotide phosphate <-> Folate + Nicotinamide adenine dinucleotide phosphate - reduced | cytosol | 1.5.1.3 | g.25284.CDS.1463 or g.25284.CDS.95 | -
DHFR: Dihydrofolate Reductase | 7,8-Dihydrofolate + proton + Nicotinamide adenine dinucleotide phosphate - reduced <-> Nicotinamide adenine dinucleotide phosphate + 5,6,7,8-Tetrahydrofolate | cytosol | 1.5.1.3 | 1189311.3.205_12.peg or 1189311.3.960_12.peg | -
FPGS: Folylpolyglutamate Synthetase | ATP + 4 L-glutamate + 5,6,7,8-Tetrahydrofolate -> pentaglutamyl folate (THF) + ADP + 3 Water + proton + hydrogenphosphate | cytosol | 6.3.2.17 | 1189311.3.peg.410 | -
FPGS_tm: TetrahydrofolateL-glutamate gamma-ligase (ADP-forming) | ATP + L-glutamate + 5,6,7,8-Tetrahydrofolate -> ADP + proton + hydrogenphosphate + Tetrahydrofolyl-[Glu](2) | cytosol | 6.3.2.17 | 1189311.3.410_11_19.peg | -
FTHFL: Formate-Tetrahydrofolate Ligase | ATP + Formate + 5,6,7,8-Tetrahydrofolate -> 10-Formyltetrahydrofolate + ADP + hydrogenphosphate | cytosol | 6.3.2.17 | g.25284.CDS.652 | -
FPGS7: Folylpolyglutamate Synthetase (10Fthf) | 10-Formyltetrahydrofolate + ATP + 4 L-glutamate -> 10-formyltetrahydrofolate-[Glu](5) + ADP + 3 Water + proton + hydrogenphosphate | cytosol | 6.3.2.17 | (g.25284.CDS.333) and (g.25284.CDS.333) | -
MTHFC: Methenyltetrahydrofolate Cyclohydrolase | Water + 5,10-Methenyltetrahydrofolate <-> 10-Formyltetrahydrofolate + proton | cytosol | 3.5.4.9 | ((g.25284.CDS.652)) or ((g.25284.CDS.1989) and (g.25284.CDS.1989)) | -
GLUFORT: Glutamate formiminotransferase (EC 2.1.2.5) @ Glutamate formyltransferase | 5-Formiminotetrahydrofolate + L-glutamate <-> N-Formimidoyl-L-glutamate + proton + 5,6,7,8-Tetrahydrofolate | cytosol | 2.1.2.5 | g.25284.CDS.2021 | -
GLYCL: Glycine Cleavage System | Glycine + Nicotinamide adenine dinucleotide + 5,6,7,8-Tetrahydrofolate -> Carbon dioxide + 5,10-Methylenetetrahydrofolate + Nicotinamide adenine dinucleotide - reduced + Ammonium | cytosol | 2.1.2.10 | g.25284.CDS.2229 | -
METFR: methylenetetrahydrofolate reductase NADPH2 | 5-Methyltetrahydrofolate + Nicotinamide adenine dinucleotide phosphate <-> 2 proton + 5,10-Methylenetetrahydrofolate + Nicotinamide adenine dinucleotide phosphate - reduced | cytosol | 1.5.1.20 | g.25284.CDS.559 | -
MTHFD: Methylenetetrahydrofolate Dehydrogenase (NADP) | 5,10-Methylenetetrahydrofolate + Nicotinamide adenine dinucleotide phosphate <-> 5,10-Methenyltetrahydrofolate + Nicotinamide adenine dinucleotide phosphate - reduced | cytosol | 1.5.1.5 | (g.25284.CDS.1989) and (g.25284.CDS.1989) | -
FOMETR: aminomethyltransferase | 5-formyltetrahydrofolate(2-) + proton <-> Water + 5,10-Methenyltetrahydrofolate | cytosol | - | g.25284.CDS.2229 | -
DHPS2: dihydropteroate synthase | 4-Aminobenzoate + 6-hydroxymethyl-dihydropterin pyrophosphate -> Dihydropteroate + Diphosphate | cytosol | 2.5.1.15 | 1189311.3.peg.2372 | -
FOLD3: dihydropteroate synthase | 2-Amino-4-hydroxy-6-hydroxymethyl-7,8-dihydropteridine diphosphate + 4-Aminobenzoate -> Dihydropteroate + Diphosphate | cytosol | 2.5.1.15 | 1189311.3.2372.peg | -
AKP1: alkaline phosphatase (Dihydroneopterin) | 7,8-dihydroneopterin 3-triphosphate(4-) + 3 Water -> Dihydroneopterin + 2 proton + 3 hydrogenphosphate | cytosol | 3.1.3.1 | g.25284.CDS.1064 | -
DHNPA: dihydroneopterin aldolase | Dihydroneopterin -> 2-Amino-4-hydroxy-6-hydroxymethyl-7,8-dihydropteridine + glycolaldehyde | cytosol | 4.1.2.25 | 1189311.3.2373_7.peg | -
HPPK: 2-amino-4-hydroxy-6-hydroxymethyldihydropteridine diphosphokinase | 2-Amino-4-hydroxy-6-hydroxymethyl-7,8-dihydropteridine + ATP -> 2-Amino-4-hydroxy-6-hydroxymethyl-7,8-dihydropteridine diphosphate + AMP + proton | cytosol | 2.7.6.3 | 1189311.3.2374.peg | -
DHNPA2: dihydroneopterin aldolase | Dihydroneopterin -> 6-hydroxymethyl dihydropterin + glycolaldehyde | cytosol | 4.1.2.25 | 1189311.3.peg.2373 | -
HPPK2: 6-hydroxymethyl-dihydropterin pyrophosphokinase | 6-hydroxymethyl dihydropterin + ATP -> 6-hydroxymethyl-dihydropterin pyrophosphate + AMP + proton | cytosol | 2.7.6.3 | 1189311.3.peg.2374 | -
DAPMDH: Meso-diaminopimelate D-dehydrogenase | meso-2,6-Diaminoheptanedioate + Water + Nicotinamide adenine dinucleotide phosphate <-> proton + L-2-Amino-6-oxopimelate + Nicotinamide adenine dinucleotide phosphate - reduced + Ammonium | cytosol | 1.4.1.16 | 1189311.3.169.peg | -
DNTPPA: Dihydroneopterin triphosphate pyrophosphatase | 7,8-dihydroneopterin 3-triphosphate(4-) + Water -> Dihydroneopterin monophosphate + proton + Diphosphate | cytosol | 3.6.1.- | - | -
DNMPPA: Dihydroneopterin monophosphate dephosphorylase | Dihydroneopterin monophosphate + Water -> Dihydroneopterin + hydrogenphosphate | cytosol | 3.6.1.- | - | -
FTHFCL: 5-Formethyltetrahydrofolate Cyclo-Ligase | 5-formyltetrahydrofolate(2-) + ATP -> ADP + 5,10-Methenyltetrahydrofolate + hydrogenphosphate | cytosol | 6.3.3.2 | g.25284.CDS.891 | -
r0120: GTP 7, 8-8, 9-Dihydrolase | GTP + Water -> Formamidopyrimidine nucleoside triphosphate | cytosol | 3.5.4.16 | g.25284.CDS.1824 | -
r0775: Formamidopyrimidine Nucleoside Triphosphate 7, 8-8, 9-Dihydrolase | Formamidopyrimidine nucleoside triphosphate + Water -> 2,5-Diaminopyrimidine nucleoside triphosphate + Formate + proton | cytosol | 3.5.4.16 | g.25284.CDS.1824 | -
r0777: GTP 7, 8-8, 9-Dihydrolase | 2,5-Diaminopyrimidine nucleoside triphosphate -> 2,5-Diamino-6-(5-triphosphoryl-3,4-trihydroxy-2-oxopentyl)- amino-4-oxopyrimidine | cytosol | 3.5.4.16 | g.25284.CDS.1824 | -
r0708: 2-Amino-4-Hydroxy-6- (Erythro-1, 2, 3-Trihydroxypropyl) Dihydropteridine Triphosphate 7, 8-8, 9-Dihydrolase | 7,8-dihydroneopterin 3-triphosphate(4-) + Water -> 2,5-Diamino-6-(5-triphosphoryl-3,4-trihydroxy-2-oxopentyl)- amino-4-oxopyrimidine | cytosol | 3.5.4.16 | g.25284.CDS.1824 | -

Genes: 1189311.3.692.peg, 1189311.3.693_22.peg, 1189311.3.694_21.peg, g.25284.CDS.1064, 1189311.3.169.peg, g.25284.CDS.1463, g.25284.CDS.95, 1189311.3.205_12.peg, 1189311.3.960_12.peg, 1189311.3.410_11_19.peg, 1189311.3.2373_7.peg, 1189311.3.peg.2373, g.25284.CDS.2271, 1189311.3.peg.2372, 1189311.3.2372.peg, g.25284.CDS.2229, 1189311.3.peg.410, g.25284.CDS.333, g.25284.CDS.891, g.25284.CDS.652, g.25284.CDS.2021, 1189311.3.2374.peg, 1189311.3.peg.2374, g.25284.CDS.559, g.25284.CDS.1989, g.25284.CDS.1824